A KEGG organism pathway
Organism: Dickeya parazeae (Prokaryotes > Bacteria > Enterobacteria > Dickeya) (part 2 of 9)
Derived from the reference map by orthology, which does not show that the pathway is active here.

[Reaction sequence 5]
9. 1-(5'-Phosphoribosyl)-5-amino-4-(N-succinocarboxamide)-imidazole <=> 1-(5'-Phosphoribosyl)-5-amino-4-imidazolecarboxamide. 1-(5'-Phosphoribosyl)-5-amino-4-(N-succinocarboxamide)-imidazole <=> Fumarate + 1-(5'-Phosphoribosyl)-5-amino-4-imidazolecarboxamide (R04559, EC 4.3.2.2). Catalysed by adenylosuccinate lyase: Dd586_1929.
10. 1-(5'-Phosphoribosyl)-5-amino-4-imidazolecarboxamide <=> 1-(5'-Phosphoribosyl)-5-formamido-4-imidazolecarboxamide. 10-Formyltetrahydrofolate + 1-(5'-Phosphoribosyl)-5-amino-4-imidazolecarboxamide <=> Tetrahydrofolate + 1-(5'-Phosphoribosyl)-5-formamido-4-imidazolecarboxamide (R04560, EC 2.1.2.3). Catalysed by phosphoribosylaminoimidazolecarboxamide formyltransferase / IMP cyclohydrolase: Dd586_0239.
11. 1-(5'-Phosphoribosyl)-5-formamido-4-imidazolecarboxamide <=> IMP. IMP + H2O <=> 1-(5'-Phosphoribosyl)-5-formamido-4-imidazolecarboxamide (R01127, EC 3.5.4.10). Catalysed by phosphoribosylaminoimidazolecarboxamide formyltransferase / IMP cyclohydrolase: Dd586_0239.

[Reaction sequence 6]
1. beta-D-Glucose 6-phosphate <=> D-Glucono-1,5-lactone 6-phosphate. beta-D-Glucose 6-phosphate + NADP+ <=> D-Glucono-1,5-lactone 6-phosphate + NADPH + H+ (R02736, EC 1.1.1.363, 1.1.1.49). Catalysed by glucose-6-phosphate 1-dehydrogenase: Dd586_2187. Alternatively: beta-D-Glucose 6-phosphate + NAD+ <=> D-Glucono-1,5-lactone 6-phosphate + NADH + H+ (R10907, EC 1.1.1.363). Catalysed by glucose-6-phosphate 1-dehydrogenase: Dd586_2187.
2. D-Glucono-1,5-lactone 6-phosphate <=> 6-Phospho-D-gluconate. D-Glucono-1,5-lactone 6-phosphate + H2O <=> 6-Phospho-D-gluconate (R02035, EC 3.1.1.31). Catalysed by 6-phosphogluconolactonase: Dd586_1224.
3. 6-Phospho-D-gluconate <=> D-Ribulose 5-phosphate. 6-Phospho-D-gluconate + NADP+ <=> D-Ribulose 5-phosphate + CO2 + NADPH + H+ (R01528, EC 1.1.1.44). Catalysed by 6-phosphogluconate dehydrogenase: Dd586_1255. Alternatively: 6-Phospho-D-gluconate + NAD+ <=> D-Ribulose 5-phosphate + CO2 + NADH + H+ (R10221, EC 1.1.1.343). Catalysed by 6-phosphogluconate dehydrogenase: Dd586_1255.
4. D-Ribulose 5-phosphate <=> D-Xylulose 5-phosphate (R01529, EC 5.1.3.1). Catalysed by ribulose-phosphate 3-epimerase: Dd586_3797.
5. From the product of step 3: D-Ribulose 5-phosphate <=> D-Ribose 5-phosphate. D-Ribose 5-phosphate <=> D-Ribulose 5-phosphate (R01056, EC 5.3.1.6). Catalysed by ribose 5-phosphate isomerase A: Dd586_3617.
6. D-Ribose 5-phosphate + D-Xylulose 5-phosphate <=> Sedoheptulose 7-phosphate + D-Glyceraldehyde 3-phosphate. Sedoheptulose 7-phosphate + D-Glyceraldehyde 3-phosphate <=> D-Ribose 5-phosphate + D-Xylulose 5-phosphate (R01641, EC 2.2.1.1). Catalysed by transketolase: Dd586_0437, Dd586_0438, Dd586_3625.
7. Sedoheptulose 7-phosphate + D-Glyceraldehyde 3-phosphate <=> D-Erythrose 4-phosphate + D-Fructose 6-phosphate (R08575, EC 2.2.1.2). Catalysed by transaldolase: Dd586_0778, Dd586_3599.
8. D-Erythrose 4-phosphate + D-Xylulose 5-phosphate <=> D-Fructose 6-phosphate + D-Glyceraldehyde 3-phosphate. D-Fructose 6-phosphate + D-Glyceraldehyde 3-phosphate <=> D-Erythrose 4-phosphate + D-Xylulose 5-phosphate (R01067, EC 2.2.1.1). Catalysed by transketolase: Dd586_0437, Dd586_0438, Dd586_3625.
9. D-Fructose 6-phosphate <=> alpha-D-Glucose 6-phosphate. alpha-D-Glucose 6-phosphate <=> D-Fructose 6-phosphate (R13199, EC 5.3.1.9). Catalysed by glucose-6-phosphate isomerase: Dd586_3686.
10. alpha-D-Glucose 6-phosphate <=> beta-D-Glucose 6-phosphate (R02739, EC 5.1.3.15, 5.3.1.9). Catalysed by glucose-6-phosphate 1-epimerase: Dd586_2163; glucose-6-phosphate isomerase: Dd586_3686.

[Reaction sequence 7]
1. Pyruvate <=> (S)-2-Acetolactate. (S)-2-Acetolactate + CO2 <=> 2 Pyruvate (R00226, EC 2.2.1.6). Catalysed by acetolactate synthase I/II/III large subunit: Dd586_0625, Dd586_3545, Dd586_3559, Dd586_3918; acetolactate synthase I/III small subunit: Dd586_3544, Dd586_3560; acetolactate synthase II small subunit: Dd586_3917.
2. (S)-2-Acetolactate <=> 3-Hydroxy-3-methyl-2-oxobutanoic acid (R05071, EC 1.1.1.86). Catalysed by ketol-acid reductoisomerase: Dd586_3910.
3. 3-Hydroxy-3-methyl-2-oxobutanoic acid => (R)-2,3-Dihydroxy-3-methylbutanoate. (R)-2,3-Dihydroxy-3-methylbutanoate + NADP+ <=> 3-Hydroxy-3-methyl-2-oxobutanoic acid + NADPH + H+ (R04440, EC 1.1.1.86). Catalysed by ketol-acid reductoisomerase: Dd586_3910.
  Alternative to steps 2-3: (S)-2-Acetolactate => (R)-2,3-Dihydroxy-3-methylbutanoate. (R)-2,3-Dihydroxy-3-methylbutanoate + NADP+ <=> (S)-2-Acetolactate + NADPH + H+ (R04439, EC 1.1.1.86). Catalysed by ketol-acid reductoisomerase: Dd586_3910.
4. (R)-2,3-Dihydroxy-3-methylbutanoate <=> 3-Methyl-2-oxobutanoic acid. (R)-2,3-Dihydroxy-3-methylbutanoate <=> 3-Methyl-2-oxobutanoic acid + H2O (R04441, EC 4.2.1.9). Catalysed by dihydroxy-acid dehydratase: Dd586_3915.
5. 3-Methyl-2-oxobutanoic acid <=> L-Valine. L-Valine + 2-Oxoglutarate <=> 3-Methyl-2-oxobutanoic acid + L-Glutamate (R01214, EC 2.6.1.42). Catalysed by branched-chain amino acid aminotransferase: Dd586_1866, Dd586_3916.
6. New starting compound: 2-Oxobutanoate <=> (S)-2-Aceto-2-hydroxybutanoate. Pyruvate + 2-Oxobutanoate <=> (S)-2-Aceto-2-hydroxybutanoate + CO2 (R08648, EC 2.2.1.6). Catalysed by acetolactate synthase I/II/III large subunit: Dd586_0625, Dd586_3545, Dd586_3559, Dd586_3918; acetolactate synthase I/III small subunit: Dd586_3544, Dd586_3560; acetolactate synthase II small subunit: Dd586_3917.
7. (S)-2-Aceto-2-hydroxybutanoate <=> (R)-3-Hydroxy-3-methyl-2-oxopentanoate (R05069, EC 1.1.1.86). Catalysed by ketol-acid reductoisomerase: Dd586_3910.
8. (R)-3-Hydroxy-3-methyl-2-oxopentanoate => (R)-2,3-Dihydroxy-3-methylpentanoate. (R)-2,3-Dihydroxy-3-methylpentanoate + NADP+ <=> (R)-3-Hydroxy-3-methyl-2-oxopentanoate + NADPH + H+ (R05068, EC 1.1.1.86). Catalysed by ketol-acid reductoisomerase: Dd586_3910.
9. (R)-2,3-Dihydroxy-3-methylpentanoate <=> (S)-3-Methyl-2-oxopentanoic acid. (R)-2,3-Dihydroxy-3-methylpentanoate <=> (S)-3-Methyl-2-oxopentanoic acid + H2O (R05070, EC 4.2.1.9). Catalysed by dihydroxy-acid dehydratase: Dd586_3915.
10. (S)-3-Methyl-2-oxopentanoic acid <=> L-Isoleucine. L-Isoleucine + 2-Oxoglutarate <=> (S)-3-Methyl-2-oxopentanoic acid + L-Glutamate (R02199, EC 2.6.1.42). Catalysed by branched-chain amino acid aminotransferase: Dd586_1866, Dd586_3916.

[Reaction sequence 8 (genes listed for only part of it)]
1. L-Methionine <=> S-Adenosyl-L-methionine. Orthophosphate + Diphosphate + S-Adenosyl-L-methionine <=> ATP + L-Methionine + H2O (R00177, EC 2.5.1.6). Catalysed by S-adenosylmethionine synthetase: Dd586_3629.
2. S-Adenosyl-L-methionine <=> S-Adenosylmethioninamine. S-Adenosyl-L-methionine + H+ <=> S-Adenosylmethioninamine + CO2 (R00178, EC 4.1.1.50). Catalysed by S-adenosylmethionine decarboxylase: Dd586_3155.
3. S-Adenosylmethioninamine <=> 5'-Methylthioadenosine. S-Adenosylmethioninamine + Putrescine <=> 5'-Methylthioadenosine + Spermidine (R01920, EC 2.5.1.16). Catalysed by spermidine synthase: Dd586_3154.
4. 5'-Methylthioadenosine <=> 5-Methylthio-D-ribose. 5'-Methylthioadenosine + H2O <=> Adenine + 5-Methylthio-D-ribose (R01401, EC 3.2.2.9). Catalysed by adenosylhomocysteine nucleosidase: Dd586_3129.
5. 5-Methylthio-D-ribose <=> S-Methyl-5-thio-D-ribose 1-phosphate. ATP + 5-Methylthio-D-ribose <=> ADP + S-Methyl-5-thio-D-ribose 1-phosphate (R04143, EC 2.7.1.100). Catalysed by 5-methylthioribose kinase: Dd586_3254.
  Alternative to steps 4-5: 5'-Methylthioadenosine <=> S-Methyl-5-thio-D-ribose 1-phosphate. 5'-Methylthioadenosine + Orthophosphate <=> Adenine + S-Methyl-5-thio-D-ribose 1-phosphate (R01402, EC 2.4.2.28). Catalysed by purine-nucleoside/S-methyl-5'-thioadenosine phosphorylase / adenosine deaminase: Dd586_3163.
6. S-Methyl-5-thio-D-ribose 1-phosphate <=> S-Methyl-5-thio-D-ribulose 1-phosphate (R04420, EC 5.3.1.23). Catalysed by methylthioribose-1-phosphate isomerase: Dd586_3255.
7. S-Methyl-5-thio-D-ribulose 1-phosphate <=> 2,3-Diketo-5-methylthiopentyl-1-phosphate. S-Methyl-5-thio-D-ribulose 1-phosphate <=> 2,3-Diketo-5-methylthiopentyl-1-phosphate + H2O (R07392, EC 4.2.1.109). Catalysed by methylthioribulose-1-phosphate dehydratase: Dd586_3258.
8. 2,3-Diketo-5-methylthiopentyl-1-phosphate <=> 2-Hydroxy-3-keto-5-methylthiopentenyl-1-phosphate. Reaction R07393. No gene is listed for this step.
9. 2-Hydroxy-3-keto-5-methylthiopentenyl-1-phosphate <=> 1,2-Dihydroxy-5-(methylthio)pent-1-en-3-one. Reaction R07394. No gene is listed for this step.
  Alternative to steps 8-9: 2,3-Diketo-5-methylthiopentyl-1-phosphate <=> 1,2-Dihydroxy-5-(methylthio)pent-1-en-3-one. 2,3-Diketo-5-methylthiopentyl-1-phosphate + H2O <=> 1,2-Dihydroxy-5-(methylthio)pent-1-en-3-one + Orthophosphate (R07395, EC 3.1.3.77). Catalysed by enolase-phosphatase E1: Dd586_3257.
10. 1,2-Dihydroxy-5-(methylthio)pent-1-en-3-one <=> 4-Methylthio-2-oxobutanoic acid. 1,2-Dihydroxy-5-(methylthio)pent-1-en-3-one + Oxygen <=> 4-Methylthio-2-oxobutanoic acid + Formate (R07364, EC 1.13.11.54). Catalysed by 1,2-dihydroxy-3-keto-5-methylthiopentene dioxygenase: Dd586_3256.
11. 4-Methylthio-2-oxobutanoic acid <=> L-Methionine. 4-Methylthio-2-oxobutanoic acid + L-Glutamate <=> L-Methionine + 2-Oxoglutarate (R07396, EC 2.6.1.57). Catalysed by aromatic-amino-acid transaminase: Dd586_3440.

[Reaction sequence 9]
1. L-Glutamate <=> L-Glutamyl-tRNA(Glu). tRNA(Glu) + L-Glutamate + ATP <=> L-Glutamyl-tRNA(Glu) + Diphosphate + AMP (R05578, EC 6.1.1.17). Catalysed by glutamyl-tRNA synthetase: Dd586_3119.
2. L-Glutamyl-tRNA(Glu) <=> (S)-4-Amino-5-oxopentanoate. L-Glutamyl-tRNA(Glu) + NADPH + H+ <=> (S)-4-Amino-5-oxopentanoate + tRNA(Glu) + NADP+ (R04109, EC 1.2.1.70). Catalysed by glutamyl-tRNA reductase: Dd586_2020.
3. (S)-4-Amino-5-oxopentanoate <=> 5-Aminolevulinate. 5-Aminolevulinate <=> (S)-4-Amino-5-oxopentanoate (R02272, EC 5.4.3.8). Catalysed by glutamate-1-semialdehyde 2,1-aminomutase: Dd586_3133.
4. 5-Aminolevulinate <=> Porphobilinogen. 2 5-Aminolevulinate <=> Porphobilinogen + 2 H2O (R00036, EC 4.2.1.24). Catalysed by porphobilinogen synthase: Dd586_0195.
5. Porphobilinogen <=> Hydroxymethylbilane. 4 Porphobilinogen + H2O <=> Hydroxymethylbilane + 4 Ammonia (R00084, EC 2.5.1.61). Catalysed by hydroxymethylbilane synthase: Dd586_3876.
6. Hydroxymethylbilane <=> Uroporphyrinogen III. Hydroxymethylbilane <=> Uroporphyrinogen III + H2O (R03165, EC 4.2.1.75). Catalysed by uroporphyrinogen-III synthase: Dd586_3877.
7. Uroporphyrinogen III <=> Coproporphyrinogen III. Uroporphyrinogen III <=> Coproporphyrinogen III + 4 CO2 (R03197, EC 4.1.1.37). Catalysed by uroporphyrinogen decarboxylase: Dd586_0233.
8. Coproporphyrinogen III <=> Protoporphyrinogen IX. Coproporphyrinogen III + Oxygen <=> Protoporphyrinogen IX + 2 CO2 + 2 H2O (R03220, EC 1.3.3.3). Catalysed by coproporphyrinogen III oxidase: Dd586_0781. Alternatively: Coproporphyrinogen III + 2 S-Adenosyl-L-methionine <=> Protoporphyrinogen IX + 2 CO2 + 2 L-Methionine + 2 5'-Deoxyadenosine (R06895, EC 1.3.98.3). Catalysed by oxygen-independent coproporphyrinogen III oxidase: Dd586_4129.
9. Protoporphyrinogen IX <=> Protoporphyrin. Protoporphyrinogen IX + 3 Quinone <=> Protoporphyrin + 3 Hydroquinone (R09489, EC 1.3.5.3). Catalysed by menaquinone-dependent protoporphyrinogen oxidase: Dd586_0204.
10. Protoporphyrin <=> Heme. Protoporphyrin + Fe2+ <=> Heme + 2 H+ (R00310, EC 4.98.1.1). Catalysed by protoporphyrin/coproporphyrin ferrochelatase: Dd586_1066.

[Reaction sequence 10]
1. 5-Phospho-alpha-D-ribose 1-diphosphate <=> 1-(5-Phospho-D-ribosyl)-ATP. 1-(5-Phospho-D-ribosyl)-ATP + Diphosphate <=> ATP + 5-Phospho-alpha-D-ribose 1-diphosphate (R01071, EC 2.4.2.17). Catalysed by ATP phosphoribosyltransferase: Dd586_2269.
2. 1-(5-Phospho-D-ribosyl)-ATP <=> Phosphoribosyl-AMP. 1-(5-Phospho-D-ribosyl)-ATP + H2O <=> Phosphoribosyl-AMP + Diphosphate (R04035, EC 3.6.1.31). Catalysed by phosphoribosyl-AMP cyclohydrolase / phosphoribosyl-ATP pyrophosphohydrolase: Dd586_2276.
3. Phosphoribosyl-AMP <=> 5-(5-Phospho-D-ribosylaminoformimino)-1-(5-phosphoribosyl)-imidazole-4-carboxamide. Phosphoribosyl-AMP + H2O <=> 5-(5-Phospho-D-ribosylaminoformimino)-1-(5-phosphoribosyl)-imidazole-4-carboxamide (R04037, EC 3.5.4.19). Catalysed by phosphoribosyl-AMP cyclohydrolase / phosphoribosyl-ATP pyrophosphohydrolase: Dd586_2276.
4. 5-(5-Phospho-D-ribosylaminoformimino)-1-(5-phosphoribosyl)-imidazole-4-carboxamide <=> N-(5'-Phospho-D-1'-ribulosylformimino)-5-amino-1-(5''-phospho-D-ribosyl)-4-imidazolecarboxamide (R04640, EC 5.3.1.16). Catalysed by phosphoribosylformimino-5-aminoimidazole carboxamide ribotide isomerase: Dd586_2274.
5. N-(5'-Phospho-D-1'-ribulosylformimino)-5-amino-1-(5''-phospho-D-ribosyl)-4-imidazolecarboxamide <=> D-erythro-1-(Imidazol-4-yl)glycerol 3-phosphate. N-(5'-Phospho-D-1'-ribulosylformimino)-5-amino-1-(5''-phospho-D-ribosyl)-4-imidazolecarboxamide + L-Glutamine <=> D-erythro-1-(Imidazol-4-yl)glycerol 3-phosphate + 1-(5'-Phosphoribosyl)-5-amino-4-imidazolecarboxamide + L-Glutamate (R04558, EC 4.3.2.10). Catalysed by imidazole glycerol-phosphate synthase subunit HisF: Dd586_2275; imidazole glycerol-phosphate synthase subunit HisH: Dd586_2273.
6. D-erythro-1-(Imidazol-4-yl)glycerol 3-phosphate <=> 3-(Imidazol-4-yl)-2-oxopropyl phosphate. D-erythro-1-(Imidazol-4-yl)glycerol 3-phosphate <=> 3-(Imidazol-4-yl)-2-oxopropyl phosphate + H2O (R03457, EC 4.2.1.19). Catalysed by imidazoleglycerol-phosphate dehydratase / histidinol-phosphatase: Dd586_2272.
7. 3-(Imidazol-4-yl)-2-oxopropyl phosphate <=> L-Histidinol phosphate. L-Histidinol phosphate + 2-Oxoglutarate <=> 3-(Imidazol-4-yl)-2-oxopropyl phosphate + L-Glutamate (R03243, EC 2.6.1.9). Catalysed by histidinol-phosphate aminotransferase: Dd586_2271, Dd586_3356.
8. L-Histidinol phosphate <=> L-Histidinol. L-Histidinol phosphate + H2O <=> L-Histidinol + Orthophosphate (R03013, EC 3.1.3.15). Catalysed by imidazoleglycerol-phosphate dehydratase / histidinol-phosphatase: Dd586_2272; histidinol-phosphatase: Dd586_1855; histidinol-phosphatase: Dd586_0980.
9. L-Histidinol <=> L-Histidinal. L-Histidinol + NAD+ <=> L-Histidinal + NADH + H+ (R03012, EC 1.1.1.23). Catalysed by histidinol dehydrogenase: Dd586_2270.
10. L-Histidinal <=> L-Histidine. L-Histidinal + H2O + NAD+ <=> L-Histidine + NADH + H+ (R01163, EC 1.1.1.23). Catalysed by histidinol dehydrogenase: Dd586_2270.

[Reaction sequence 11]
1. UDP-N-acetyl-alpha-D-glucosamine <=> UDP-3-O-(3-hydroxytetradecanoyl)-N-acetylglucosamine. (3R)-3-Hydroxytetradecanoyl-[acyl-carrier protein] + UDP-N-acetyl-alpha-D-glucosamine <=> Acyl-carrier protein + UDP-3-O-(3-hydroxytetradecanoyl)-N-acetylglucosamine (R04567, EC 2.3.1.129). Catalysed by UDP-N-acetylglucosamine acyltransferase: Dd586_0941.
2. UDP-3-O-(3-hydroxytetradecanoyl)-N-acetylglucosamine <=> UDP-3-O-(3-hydroxytetradecanoyl)-D-glucosamine. UDP-3-O-(3-hydroxytetradecanoyl)-N-acetylglucosamine + H2O <=> UDP-3-O-(3-hydroxytetradecanoyl)-D-glucosamine + Acetate (R04587, EC 3.5.1.108). Catalysed by UDP-3-O-[3-hydroxymyristoyl] N-acetylglucosamine deacetylase: Dd586_3526.
3. UDP-3-O-(3-hydroxytetradecanoyl)-D-glucosamine <=> UDP-2,3-bis(3-hydroxytetradecanoyl)glucosamine. UDP-3-O-(3-hydroxytetradecanoyl)-D-glucosamine + (3R)-3-Hydroxytetradecanoyl-[acyl-carrier protein] <=> UDP-2,3-bis(3-hydroxytetradecanoyl)glucosamine + Acyl-carrier protein (R04550, EC 2.3.1.191). Catalysed by UDP-3-O-[3-hydroxymyristoyl] glucosamine N-acyltransferase: Dd586_0939.
4. UDP-2,3-bis(3-hydroxytetradecanoyl)glucosamine <=> Lipid X. UDP-2,3-bis(3-hydroxytetradecanoyl)glucosamine + H2O <=> UMP + Lipid X (R04549, EC 3.6.1.54). Catalysed by UDP-2,3-diacylglucosamine hydrolase: Dd586_2969.
5. UDP-2,3-bis(3-hydroxytetradecanoyl)glucosamine + Lipid X <=> Lipid A disaccharide. UDP-2,3-bis(3-hydroxytetradecanoyl)glucosamine + Lipid X <=> UDP + Lipid A disaccharide (R04606, EC 2.4.1.182). Catalysed by lipid-A-disaccharide synthase: Dd586_0942.
6. Lipid A disaccharide <=> 2,3,2'3'-Tetrakis(3-hydroxytetradecanoyl)-D-glucosaminyl-1,6-beta-D-glucosamine 1,4'-bisphosphate. ATP + Lipid A disaccharide <=> ADP + 2,3,2'3'-Tetrakis(3-hydroxytetradecanoyl)-D-glucosaminyl-1,6-beta-D-glucosamine 1,4'-bisphosphate (R04657, EC 2.7.1.130). Catalysed by tetraacyldisaccharide 4'-kinase: Dd586_2248.
7. 2,3,2'3'-Tetrakis(3-hydroxytetradecanoyl)-D-glucosaminyl-1,6-beta-D-glucosamine 1,4'-bisphosphate <=> 3-Deoxy-D-manno-octulosonyl-lipid IV(A). 2,3,2'3'-Tetrakis(3-hydroxytetradecanoyl)-D-glucosaminyl-1,6-beta-D-glucosamine 1,4'-bisphosphate + CMP-3-deoxy-D-manno-octulosonate <=> 3-Deoxy-D-manno-octulosonyl-lipid IV(A) + CMP (R04658, EC 2.4.99.12). Catalysed by 3-deoxy-D-manno-octulosonic-acid transferase: Dd586_0156.
8. 3-Deoxy-D-manno-octulosonyl-lipid IV(A) <=> KDO2-lipid IVA. 3-Deoxy-D-manno-octulosonyl-lipid IV(A) + CMP-3-deoxy-D-manno-octulosonate <=> KDO2-lipid IVA + CMP (R05074, EC 2.4.99.13). Catalysed by 3-deoxy-D-manno-octulosonic-acid transferase: Dd586_0156.
9. KDO2-lipid IVA <=> Lauroyl-KDO2-lipid IV(A). Dodecanoyl-[acyl-carrier protein] + KDO2-lipid IVA <=> Lauroyl-KDO2-lipid IV(A) + Acyl-carrier protein (R05146, EC 2.3.1.241). Catalysed by Kdo2-lipid IVA lauroyltransferase/acyltransferase: Dd586_1569.
10. Lauroyl-KDO2-lipid IV(A) <=> KDO2-lipid A. Tetradecanoyl-[acp] + Lauroyl-KDO2-lipid IV(A) <=> KDO2-lipid A + Acyl-carrier protein (R05075, EC 2.3.1.243). Catalysed by lauroyl-Kdo2-lipid IVA myristoyltransferase: Dd586_2192.

[Reaction sequence 12]
1. alpha-D-Glucose <=> alpha-D-Glucose 6-phosphate. ATP + alpha-D-Glucose <=> ADP + alpha-D-Glucose 6-phosphate (R01786, EC 2.7.1.2). Catalysed by glucokinase: Dd586_0029.
2. alpha-D-Glucose 6-phosphate <=> D-Fructose 6-phosphate. Reaction R13199 (Dd586_3686), as in step 9 of reaction sequence 6.
3. D-Fructose 6-phosphate <=> D-Fructose 1,6-bisphosphate. ATP + D-Fructose 6-phosphate <=> ADP + D-Fructose 1,6-bisphosphate (R00756, EC 2.7.1.11). Catalysed by 6-phosphofructokinase 1: Dd586_3987.
4. D-Fructose 1,6-bisphosphate <=> Glycerone phosphate + D-Glyceraldehyde 3-phosphate (R01068, EC 4.1.2.13). Catalysed by fructose-bisphosphate aldolase, class II: Dd586_3622.
5. Glycerone phosphate <=> D-Glyceraldehyde 3-phosphate. D-Glyceraldehyde 3-phosphate <=> Glycerone phosphate (R01015, EC 5.3.1.1). Catalysed by triosephosphate isomerase (TIM): Dd586_3950.
6. D-Glyceraldehyde 3-phosphate <=> 3-Phospho-D-glyceroyl phosphate. D-Glyceraldehyde 3-phosphate + Orthophosphate + NAD+ <=> 3-Phospho-D-glyceroyl phosphate + NADH + H+ (R01061, EC 1.2.1.12). Catalysed by glyceraldehyde 3-phosphate dehydrogenase (phosphorylating): Dd586_2162.
7. 3-Phospho-D-glyceroyl phosphate <=> 3-Phospho-D-glycerate. ATP + 3-Phospho-D-glycerate <=> ADP + 3-Phospho-D-glyceroyl phosphate (R01512, EC 2.7.2.3). Catalysed by phosphoglycerate kinase: Dd586_3623.
8. 3-Phospho-D-glycerate <=> 2-Phospho-D-glycerate. 2-Phospho-D-glycerate <=> 3-Phospho-D-glycerate (R01518, EC 5.4.2.11). Catalysed by 2,3-bisphosphoglycerate-dependent phosphoglycerate mutase: Dd586_1207; 2,3-bisphosphoglycerate-dependent phosphoglycerate mutase: Dd586_3608.
9. 2-Phospho-D-glycerate <=> Phosphoenolpyruvate. 2-Phospho-D-glycerate <=> Phosphoenolpyruvate + H2O (R00658, EC 4.2.1.11). Catalysed by enolase 1/2/3: Dd586_3325.
10. Phosphoenolpyruvate <=> Pyruvate. ATP + Pyruvate <=> ADP + Phosphoenolpyruvate (R00200, EC 2.7.1.40). Catalysed by pyruvate kinase: Dd586_1657, Dd586_2189.

[Reaction sequence 13]
1. L-Aspartate <=> 4-Phospho-L-aspartate. ATP + L-Aspartate <=> ADP + 4-Phospho-L-aspartate (R00480, EC 2.7.2.4). Catalysed by aspartate kinase: Dd586_3687; bifunctional aspartokinase / homoserine dehydrogenase 1: Dd586_3603; bifunctional aspartokinase / homoserine dehydrogenase 2: Dd586_3932.
2. 4-Phospho-L-aspartate <=> L-Aspartate 4-semialdehyde. L-Aspartate 4-semialdehyde + Orthophosphate + NADP+ <=> 4-Phospho-L-aspartate + NADPH + H+ (R02291, EC 1.2.1.11). Catalysed by aspartate-semialdehyde dehydrogenase: Dd586_3845.
3. L-Aspartate 4-semialdehyde <=> (2S,4S)-4-Hydroxy-2,3,4,5-tetrahydrodipicolinate. L-Aspartate 4-semialdehyde + Pyruvate <=> (2S,4S)-4-Hydroxy-2,3,4,5-tetrahydrodipicolinate + H2O (R10147, EC 4.3.3.7). Catalysed by 4-hydroxy-tetrahydrodipicolinate synthase: Dd586_1116, Dd586_1865, Dd586_2535, Dd586_3370, Dd586_3496, Dd586_3832, Dd586_4081.
4. (2S,4S)-4-Hydroxy-2,3,4,5-tetrahydrodipicolinate <=> 2,3,4,5-Tetrahydrodipicolinate. 2,3,4,5-Tetrahydrodipicolinate + NAD+ + H2O <=> (2S,4S)-4-Hydroxy-2,3,4,5-tetrahydrodipicolinate + NADH + H+ (R04198, EC 1.17.1.8). Catalysed by 4-hydroxy-tetrahydrodipicolinate reductase: Dd586_3583. Alternatively: 2,3,4,5-Tetrahydrodipicolinate + NADP+ + H2O <=> (2S,4S)-4-Hydroxy-2,3,4,5-tetrahydrodipicolinate + NADPH + H+ (R04199, EC 1.17.1.8). Catalysed by 4-hydroxy-tetrahydrodipicolinate reductase: Dd586_3583.
5. 2,3,4,5-Tetrahydrodipicolinate <=> N-Succinyl-2-L-amino-6-oxoheptanedioate. Succinyl-CoA + 2,3,4,5-Tetrahydrodipicolinate + H2O <=> CoA + N-Succinyl-2-L-amino-6-oxoheptanedioate (R04365, EC 2.3.1.117). Catalysed by 2,3,4,5-tetrahydropyridine-2,6-dicarboxylate N-succinyltransferase: Dd586_0926.
6. N-Succinyl-2-L-amino-6-oxoheptanedioate <=> N-Succinyl-LL-2,6-diaminoheptanedioate. N-Succinyl-LL-2,6-diaminoheptanedioate + 2-Oxoglutarate <=> N-Succinyl-2-L-amino-6-oxoheptanedioate + L-Glutamate (R04475, EC 2.6.1.17). Catalysed by acetylornithine/N-succinyldiaminopimelate aminotransferase: Dd586_3767.
7. N-Succinyl-LL-2,6-diaminoheptanedioate <=> LL-2,6-Diaminoheptanedioate. N-Succinyl-LL-2,6-diaminoheptanedioate + H2O <=> Succinate + LL-2,6-Diaminoheptanedioate (R02734, EC 3.5.1.18). Catalysed by succinyl-diaminopimelate desuccinylase: Dd586_1124, Dd586_3210.
8. LL-2,6-Diaminoheptanedioate <=> meso-2,6-Diaminoheptanedioate (R02735, EC 5.1.1.7). Catalysed by diaminopimelate epimerase: Dd586_3872.
9. meso-2,6-Diaminoheptanedioate <=> L-Lysine. meso-2,6-Diaminoheptanedioate <=> L-Lysine + CO2 (R00451, EC 4.1.1.20). Catalysed by diaminopimelate decarboxylase: Dd586_0109, Dd586_3411.

[Reaction sequence 14 (genes listed for only part of it)]
1. L-Aspartate <=> 4-Phospho-L-aspartate. Reaction R00480 (Dd586_3687, Dd586_3603, Dd586_3932), as in step 1 of reaction sequence 13.
2. 4-Phospho-L-aspartate <=> L-Aspartate 4-semialdehyde. Reaction R02291 (Dd586_3845), as in step 2 of reaction sequence 13.
3. L-Aspartate 4-semialdehyde <=> L-Homoserine. L-Homoserine + NAD+ <=> L-Aspartate 4-semialdehyde + NADH + H+ (R01773, EC 1.1.1.3). Catalysed by bifunctional aspartokinase / homoserine dehydrogenase 1: Dd586_3603; bifunctional aspartokinase / homoserine dehydrogenase 2: Dd586_3932. Alternatively: L-Homoserine + NADP+ <=> L-Aspartate 4-semialdehyde + NADPH + H+ (R01775, EC 1.1.1.3). Catalysed by bifunctional aspartokinase / homoserine dehydrogenase 1: Dd586_3603; bifunctional aspartokinase / homoserine dehydrogenase 2: Dd586_3932.
4. L-Homoserine <=> O-Succinyl-L-homoserine. Succinyl-CoA + L-Homoserine <=> CoA + O-Succinyl-L-homoserine (R01777, EC 2.3.1.46). Catalysed by homoserine O-acetyltransferase/O-succinyltransferase: Dd586_0382; homoserine O-succinyltransferase/O-acetyltransferase: Dd586_3695.
5. O-Succinyl-L-homoserine <=> L-Cystathionine. O-Succinyl-L-homoserine + L-Cysteine <=> L-Cystathionine + Succinate (R03260, EC 2.5.1.48). Catalysed by cystathionine gamma-synthase: Dd586_3933.
6. From the product of step 3: L-Homoserine <=> O-Phospho-L-homoserine. ATP + L-Homoserine <=> ADP + O-Phospho-L-homoserine (R01771, EC 2.7.1.39). Catalysed by homoserine kinase: Dd586_3602.
7. O-Phospho-L-homoserine <=> L-Cystathionine. Reaction R13363. No gene is listed for this step.
8. L-Cystathionine <=> L-Homocysteine. L-Cystathionine + H2O <=> L-Homocysteine + Ammonia + Pyruvate (R01286, EC 4.4.1.13). Catalysed by cysteine-S-conjugate beta-lyase: Dd586_0339; cysteine-S-conjugate beta-lyase: Dd586_3015.
9. L-Homocysteine <=> L-Methionine. 5-Methyltetrahydrofolate + L-Homocysteine <=> Tetrahydrofolate + L-Methionine (R00946, EC 2.1.1.13). Catalysed by 5-methyltetrahydrofolate--homocysteine methyltransferase: Dd586_3690. Alternatively: 5-Methyltetrahydropteroyltri-L-glutamate + L-Homocysteine <=> Tetrahydropteroyltri-L-glutamate + L-Methionine (R04405, EC 2.1.1.14). Catalysed by 5-methyltetrahydropteroyltriglutamate--homocysteine methyltransferase: Dd586_0176, Dd586_0981, Dd586_1841.

[Reaction sequence 15]
1. Malonyl-[acyl-carrier protein] <=> Malonyl-[acp] methyl ester. S-Adenosyl-L-methionine + Malonyl-[acyl-carrier protein] <=> S-Adenosyl-L-homocysteine + Malonyl-[acp] methyl ester (R09543, EC 2.1.1.197). Catalysed by malonyl-CoA O-methyltransferase: Dd586_2482.
2. Malonyl-[acp] methyl ester <=> 3-Ketoglutaryl-[acp] methyl ester. Malonyl-[acp] methyl ester + Malonyl-[acyl-carrier protein] <=> 3-Ketoglutaryl-[acp] methyl ester + CO2 + Acyl-carrier protein (R10115, EC 2.3.1.179, 2.3.1.41). Catalysed by 3-oxoacyl-[acyl-carrier-protein] synthase I: Dd586_2782, Dd586_4178; 3-oxoacyl-[acyl-carrier-protein] synthase II: Dd586_1404, Dd586_1588, Dd586_4181.
3. 3-Ketoglutaryl-[acp] methyl ester <=> 3-Hydroxyglutaryl-[acp] methyl ester. 3-Ketoglutaryl-[acp] methyl ester + NADPH + H+ <=> 3-Hydroxyglutaryl-[acp] methyl ester + NADP+ (R10116, EC 1.1.1.100). Catalysed by 3-oxoacyl-[acyl-carrier protein] reductase: Dd586_1266, Dd586_1586, Dd586_1861, Dd586_4180.
4. 3-Hydroxyglutaryl-[acp] methyl ester <=> Enoylglutaryl-[acp] methyl ester. 3-Hydroxyglutaryl-[acp] methyl ester <=> Enoylglutaryl-[acp] methyl ester + H2O (R10117, EC 4.2.1.59). Catalysed by 3-hydroxyacyl-[acyl-carrier-protein] dehydratase: Dd586_0940.
5. Enoylglutaryl-[acp] methyl ester <=> Glutaryl-[acp] methyl ester. Enoylglutaryl-[acp] methyl ester + NADPH + H+ <=> Glutaryl-[acp] methyl ester + NADP+ (R10118, EC 1.3.1.10). Catalysed by enoyl-[acyl-carrier protein] reductase I: Dd586_1705.
6. Glutaryl-[acp] methyl ester <=> 3-Ketopimeloyl-[acp] methyl ester. Glutaryl-[acp] methyl ester + Malonyl-[acyl-carrier protein] <=> 3-Ketopimeloyl-[acp] methyl ester + CO2 + Acyl-carrier protein (R10119, EC 2.3.1.179, 2.3.1.41). Catalysed by 3-oxoacyl-[acyl-carrier-protein] synthase I: Dd586_2782, Dd586_4178; 3-oxoacyl-[acyl-carrier-protein] synthase II: Dd586_1404, Dd586_1588, Dd586_4181.
7. 3-Ketopimeloyl-[acp] methyl ester <=> 3-Hydroxypimeloyl-[acp] methyl ester. 3-Ketopimeloyl-[acp] methyl ester + NADPH + H+ <=> 3-Hydroxypimeloyl-[acp] methyl ester + NADP+ (R10120, EC 1.1.1.100). Catalysed by 3-oxoacyl-[acyl-carrier protein] reductase: Dd586_1266, Dd586_1586, Dd586_1861, Dd586_4180.
8. 3-Hydroxypimeloyl-[acp] methyl ester <=> Enoylpimeloyl-[acp] methyl ester. 3-Hydroxypimeloyl-[acp] methyl ester <=> Enoylpimeloyl-[acp] methyl ester + H2O (R10121, EC 4.2.1.59). Catalysed by 3-hydroxyacyl-[acyl-carrier-protein] dehydratase: Dd586_0940.
9. Enoylpimeloyl-[acp] methyl ester <=> Pimeloyl-[acyl-carrier protein] methyl ester. Enoylpimeloyl-[acp] methyl ester + NADPH + H+ <=> Pimeloyl-[acyl-carrier protein] methyl ester + NADP+ (R10122, EC 1.3.1.10). Catalysed by enoyl-[acyl-carrier protein] reductase I: Dd586_1705.
10. Pimeloyl-[acyl-carrier protein] methyl ester <=> Pimeloyl-[acyl-carrier protein]. Pimeloyl-[acyl-carrier protein] methyl ester + H2O <=> Pimeloyl-[acyl-carrier protein] + Methanol (R09725, EC 3.1.1.85). Catalysed by pimeloyl-[acyl-carrier protein] methyl ester esterase: Dd586_3824.

[Reaction sequence 16]
1. GTP <=> 2,5-Diamino-6-(5-phospho-D-ribosylamino)pyrimidin-4(3H)-one. GTP + 4 H2O <=> Formate + 2,5-Diamino-6-(5-phospho-D-ribosylamino)pyrimidin-4(3H)-one + 2 Orthophosphate (R00425, EC 3.5.4.25). Catalysed by GTP cyclohydrolase II: Dd586_1683.
2. 2,5-Diamino-6-(5-phospho-D-ribosylamino)pyrimidin-4(3H)-one <=> 5-Amino-6-(5'-phosphoribosylamino)uracil. 2,5-Diamino-6-(5-phospho-D-ribosylamino)pyrimidin-4(3H)-one + H2O <=> 5-Amino-6-(5'-phosphoribosylamino)uracil + Ammonia (R03459, EC 3.5.4.26). Catalysed by diaminohydroxyphosphoribosylaminopyrimidine deaminase / 5-amino-6-(5-phosphoribosylamino)uracil reductase: Dd586_1010.

Name of this pathway: Metabolic pathways - Dickeya parazeae
KEGG pathway ddc01100
